One subsystem of B_fragilis_NCTC9343 (cumbof/muODE), a genome-scale metabolic model of an organism or community that the file does not name: 14 reactions and 9 genes.

1. quinone reductase, EC 7.1.1.2
   H+ + NADH + Menaquinone 7 → NAD + mql7  (cytosol)
   Genes: NC_003228_3_1141

2. NADH:ubiquinone oxidoreductase, EC 7.1.1.2
   H+ + NADH + Q → NAD + QH2  (cytosol)
   Genes: (NC_003228_3_1974 and NC_003228_3_1975 and NC_003228_3_1978 and NC_003228_3_1979 and NC_003228_3_748 and NC_003228_3_749 and NC_003228_3_753 and NC_003228_3_754) or NC_003228_3_1141

3. NADH dehydrogenase (ubiquinone-8 & 3 protons) (periplasm), EC 7.1.1.2
   5 H+ [cytosol] + NADH [cytosol] + Ubiquinone-8 [cytosol] ⇌ NAD [cytosol] + 4 H+ [extracellular space] + Ubiquinol-8 [cytosol]
   Genes: NC_003228_3_1141

4. dihydronicotinamide adenine dinucleotide-coenzyme Q reductase, EC 7.1.1.2
   H+ + NADH + Ubiquinone-8 → NAD + Ubiquinol-8  (cytosol)
   Genes: NC_003228_3_1141

5. Complex I dehydrogenase, EC 7.1.1.2
   H+ + NADH + Ubiquinone-6 → NAD + Ubiquinol-6  (cytosol)
   Genes: NC_003228_3_1141

6. NADH dehydrogenase (menaquinone-7 & 4 protons), EC 7.1.1.2
   5 H+ [cytosol] + NADH [cytosol] + Menaquinone 7 [cytosol] → NAD [cytosol] + 4 H+ [extracellular space] + mql7 [cytosol]
   Genes: NC_003228_3_1141

7. NADH dehydrogenase (methylmenaquinone7 & no proton), EC 7.1.1.2
   H+ + NADH + methylmenaquinone 7 → NAD + methymenaquinol 7  (cytosol)
   Genes: NC_003228_3_1141

8. NADH dehydrogenase (methylmenaquinone-7 & 4 protons), EC 7.1.1.2
   5 H+ [cytosol] + NADH [cytosol] + methylmenaquinone 7 [cytosol] ⇌ NAD [cytosol] + 4 H+ [extracellular space] + methymenaquinol 7 [cytosol]
   Genes: NC_003228_3_1141

9. NADH dehydrogenase (menaquinone-8 & 0 protons), EC 7.1.1.2
   H+ + NADH + Menaquinone 8 → NAD + Menaquinol 8  (cytosol)
   Genes: NC_003228_3_1141

10. NADH dehydrogenase (menaquinone-8 & 3 protons) (periplasm), EC 7.1.1.2
   NAD [cytosol] + 3 H+ [extracellular space] + Menaquinol 8 [cytosol] → 4 H+ [cytosol] + NADH [cytosol] + Menaquinone 8 [cytosol]
   Genes: NC_003228_3_1141

11. NADH dehydrogenase (menaquinone-8 & 2 protons), EC 7.1.1.2
   3 H+ [cytosol] + NADH [cytosol] + Menaquinone 8 [cytosol] → NAD [cytosol] + 2 H+ [extracellular space] + Menaquinol 8 [cytosol]
   Genes: NC_003228_3_1141

12. NADH dehydrogenase (demethylmenaquinone-8 & 3 protons) (periplasm), EC 7.1.1.2
   NAD [cytosol] + 3 H+ [extracellular space] + 2-Demethylmenaquinol 8 [cytosol] → 4 H+ [cytosol] + NADH [cytosol] + 2-Demethylmenaquinone 8 [cytosol]
   Genes: NC_003228_3_1141

13. quinone reductase, EC 7.1.1.2
   H+ + NADH + 2-Demethylmenaquinone 8 → NAD + 2-Demethylmenaquinol 8  (cytosol)
   Genes: NC_003228_3_1141

14. NADH dehydrogenase (demethylmenaquinone-8 & 2.8 protons), EC 7.1.1.2
   3.8 H+ [cytosol] + NADH [cytosol] + 2-Demethylmenaquinone 8 [cytosol] → NAD [cytosol] + 2.8 H+ [extracellular space] + 2-Demethylmenaquinol 8 [cytosol]
   Genes: NC_003228_3_1141

Subsystem: Fe(II) oxidation